C_beijerinckii_13821 (DriesClose/Validation-PaRMMoSaHN): felinine and 3-methyl-3-sulfanylbutan-1-ol biosynthesis
Organism: an organism or community that the file does not name
7 reactions and 5 genes.

reaction | equation | compartment | EC | gene rule | PMID
rxn00566_c0: L-Cysteine hydrogen-sulfide-lyase (deaminating; pyruvate-forming) | H2O + L-Cysteine → H+ + Pyruvate + NH3 + H2S | cytosol | 4.4.1.1, 4.2.1.15 | EGBHEG_14115 or EGBHEG_16955 or EGBHEG_23870 or EGBHEG_23875 or EGBHEG_25975 | -
rxn01735_c0: L-Cystine L-Cysteine-lyase (deaminating) | H2O + L-Cystine ⇌ Pyruvate + NH3 + Thiocysteine | cytosol | 4.4.1.1, 4.2.1.15 | EGBHEG_14115 or EGBHEG_16955 or EGBHEG_23870 or EGBHEG_23875 or EGBHEG_25975 | -
rxn00950_c0: Cystathionine L-homocysteine-lyase (deaminating) | H2O + Cystathionine → Pyruvate + NH3 + Homocysteine | cytosol | 4.4.1.13, 4.4.1.6, 4.4.1.8 | EGBHEG_16955 or EGBHEG_23870 or EGBHEG_23875 or EGBHEG_25975 | -
rxn03379_c0: Selenocystathionine L-homocysteine-lyase (deaminating) | H2O + Selenocystathionine → Pyruvate + NH3 + Selenohomocysteine | cytosol | 4.4.1.13, 4.4.1.6, 4.4.1.8 | EGBHEG_16955 or EGBHEG_23870 or EGBHEG_23875 or EGBHEG_25975 | -
rxn06282_c0: S-Alkyl-L-cysteine alkylthiol-lyase (deaminating) | H2O + H+ + S-Alkyl-L-cysteine → Pyruvate + NH3 + Alkyl thiol | cytosol | 4.4.1.13, 4.4.1.6, 4.4.1.8 | EGBHEG_16955 or EGBHEG_23870 or EGBHEG_23875 or EGBHEG_25975 | -
rxn06404_c0: RS-CH2-CH(NH3+)COO- thiol-lyase (deaminating) | H2O + H+ + S-Aryl-L-cysteine → Pyruvate + NH3 + RSH | cytosol | 4.4.1.13, 4.4.1.6, 4.4.1.8 | EGBHEG_16955 or EGBHEG_23870 or EGBHEG_23875 or EGBHEG_25975 | -
rxn15166_c0: L-cystathionine L-homocysteine-lyase (deaminating; pyruvate-forming) | H2O + (2R)-2-azaniumyl-4-{[(2R)-2-azaniumyl-2-carboxylatoethyl]sulfanyl}butanoate → Pyruvate + NH3 + Homocysteine | cytosol | 4.4.1.13, 4.4.1.6, 4.4.1.8 | EGBHEG_16955 or EGBHEG_23870 or EGBHEG_23875 or EGBHEG_25975 | -